One subsystem of pMeOH (Rodri-rf/Metabolic_engineering_weird_tests), a genome-scale metabolic model of Escherichia coli str. K-12 substr. MG1655: 366 reactions and 299 genes (part 2 of 2).
The model file names no subsystems; reactions are grouped by the subsystem or pathway that their identifiers have in BiGG, VMH, KEGG or MetaCyc, so a group may be only a fragment of its pathway.

- ATP [cytosol] + Sn-Glycero-3-phosphocholine [periplasm] + H2O [cytosol] → ADP [cytosol] + Sn-Glycero-3-phosphocholine [cytosol] + H+ [cytosol] + Phosphate [cytosol]. Sn-glycerol-3-phosphocholine transport via ABC system (periplasm), encoded by ugpC and ugpE and ugpB and ugpA.
- ATP [cytosol] + H2O [cytosol] + 1,2-dioctadec-11-enoyl-sn-glycerol 3-phosphate [cytosol] → ADP [cytosol] + H+ [cytosol] + 1,2-dioctadec-11-enoyl-sn-glycerol 3-phosphate [periplasm] + Phosphate [cytosol]. Phosphatidate transport via ABC system (n-C18:1, periplasm), encoded by msbA.
- 1,2-Diacyl-sn-glycerol (ditetradec-7-enoyl, n-C14:1) [periplasm] → 1,2-Diacyl-sn-glycerol (ditetradec-7-enoyl, n-C14:1) [cytosol]. 1,2 diacylglycerol transport via flipping (periplasm to cytoplasm, n-C14:1), no gene assigned.
- ATP [cytosol] + H2O [cytosol] + L-Prolinylglycine [periplasm] → ADP [cytosol] + H+ [cytosol] + Phosphate [cytosol] + L-Prolinylglycine [cytosol]. L-Prolinylglycine (Pro-Gly) transport via ABC system (periplasm), encoded by dppA and dppC and dppF and dppD and dppB.
- 2-Acyl-sn-glycero-3-phosphoglycerol (n-C14:0) [periplasm] → 2-Acyl-sn-glycero-3-phosphoglycerol (n-C14:0) [cytosol]. 2-Acyl-sn-glycero-3-phosphoglycerol (n-C14:0) transporter via facilitated diffusion (periplasm), encoded by lplT.
- 2-Acyl-sn-glycero-3-phosphoglycerol (n-C16:0) [periplasm] → 2-Acyl-sn-glycero-3-phosphoglycerol (n-C16:0) [cytosol]. 2-Acyl-sn-glycero-3-phosphoglycerol (n-C16:0) transporter via facilitated diffusion (periplasm), encoded by lplT.
- H+ [periplasm] + D-Lactate [periplasm] ⇌ H+ [cytosol] + D-Lactate [cytosol]. D-lactate transport via proton symport (periplasm), encoded by lldP or glcA.
- ATP [cytosol] + H2O [cytosol] + Phosphatidylglycerol (dihexadecanoyl, n-C16:0) [cytosol] → ADP [cytosol] + H+ [cytosol] + Phosphatidylglycerol (dihexadecanoyl, n-C16:0) [periplasm] + Phosphate [cytosol]. Phosphatidylglycerol transport via ABC system (n-C16:0, periplasm), encoded by msbA.
- D-Fructose [periplasm] + Phosphoenolpyruvate [cytosol] → D-Fructose 6-phosphate [cytosol] + Pyruvate [cytosol]. Fructose transport via PEP:Pyr PTS (f6p generating) (periplasm), encoded by manY and manX and ptsI and manZ and ptsH.
- ATP [cytosol] + H2O [cytosol] + Phosphatidylglycerophosphate (ditetradecanoyl, n-C14:0) [cytosol] → ADP [cytosol] + H+ [cytosol] + Phosphatidylglycerophosphate (ditetradecanoyl, n-C14:0) [periplasm] + Phosphate [cytosol]. Phosphatidylglycerophosphate transport via ABC system (n-C14:0, periplasm), encoded by msbA.
- D-Glucose 6-phosphate [periplasm] + 2 Phosphate [cytosol] → D-Glucose 6-phosphate [cytosol] + 2 Phosphate [periplasm]. Glucose-6-phosphate transport via phosphate antiport (periplasm), encoded by uhpT.
- (S)-Propane-1,2-diol [periplasm] ⇌ (S)-Propane-1,2-diol [cytosol]. (S)-Propane-1,2-diol facilitated transport (periplasm), no gene assigned.
- Hydrogen [periplasm] ⇌ Hydrogen [cytosol]. Hydrogen transport diffusion (periplasm), spontaneous (no gene).
- D-Glucosamine [periplasm] + Phosphoenolpyruvate [cytosol] → D-Glucosamine 6-phosphate [cytosol] + Pyruvate [cytosol]. D-glucosamine transport via PEP:Pyr PTS (periplasm), encoded by ptsH and ptsI and manZ and manX and manY.
- (R)-Propane-1,2-diol [periplasm] ⇌ (R)-Propane-1,2-diol [cytosol]. (R)-Propane-1,2-diol facilitated transport (periplasm), no gene assigned.
- ATP [cytosol] + H2O [cytosol] + KDO(2)-lipid IV(A) [cytosol] → ADP [cytosol] + H+ [cytosol] + KDO(2)-lipid IV(A) [periplasm] + Phosphate [cytosol]. KDO(2)-lipid IV A transport via ABC system (periplasm), encoded by msbA.
- D-Fructose 6-phosphate [periplasm] + 2 Phosphate [cytosol] → D-Fructose 6-phosphate [cytosol] + 2 Phosphate [periplasm]. Fructose-6-phosphate transport via phosphate antiport (periplasm), encoded by uhpT.
- Propanal [cytosol] ⇌ Propanal [periplasm]. Propanal transport via channel (periplasm), no gene assigned.
- D-Glucosamine 6-phosphate [periplasm] + 2 Phosphate [cytosol] → D-Glucosamine 6-phosphate [cytosol] + 2 Phosphate [periplasm]. D-Glucosamine 6-phosphate transport via phosphate antiport (periplasm), encoded by uhpT.
- ATP [cytosol] + H2O [cytosol] + Phosphatidylethanolamine (ditetradec-7-enoyl, n-C14:1) [cytosol] → ADP [cytosol] + H+ [cytosol] + Phosphatidylethanolamine (ditetradec-7-enoyl, n-C14:1) [periplasm] + Phosphate [cytosol]. Phosphatidylethanolamine transport via ABC system (n-C14:1, periplasm), encoded by msbA.
- ATP [cytosol] + H2O [cytosol] + Phosphatidylethanolamine (dihexadecanoyl, n-C16:0) [cytosol] → ADP [cytosol] + H+ [cytosol] + Phosphatidylethanolamine (dihexadecanoyl, n-C16:0) [periplasm] + Phosphate [cytosol]. Phosphatidylethanolamine transport via ABC system (n-C16:0, periplasm), encoded by msbA.
- ATP [cytosol] + H2O [cytosol] + Phosphatidylethanolamine (dihexadec-9enoyl, n-C16:1) [cytosol] → ADP [cytosol] + H+ [cytosol] + Phosphatidylethanolamine (dihexadec-9enoyl, n-C16:1) [periplasm] + Phosphate [cytosol]. Phosphatidylethanolamine transport via ABC system (n-C16:1, periplasm), encoded by msbA.
- ATP [cytosol] + H2O [cytosol] + Phosphatidylglycerol (ditetradecanoyl, n-C14:0) [cytosol] → ADP [cytosol] + H+ [cytosol] + Phosphatidylglycerol (ditetradecanoyl, n-C14:0) [periplasm] + Phosphate [cytosol]. Phosphatidylglycerol transport via ABC system (n-C14:0, periplasm), encoded by msbA.
- ATP [cytosol] + H2O [cytosol] + Phosphatidylglycerol (ditetradec-7-enoyl, n-C14:1) [cytosol] → ADP [cytosol] + H+ [cytosol] + Phosphatidylglycerol (ditetradec-7-enoyl, n-C14:1) [periplasm] + Phosphate [cytosol]. Phosphatidylglycerol transport via ABC system (n-C14:1, periplasm), encoded by msbA.
- 1,2-Diacyl-sn-glycerol (ditetradecanoyl, n-C14:0) [periplasm] → 1,2-Diacyl-sn-glycerol (ditetradecanoyl, n-C14:0) [cytosol]. 1,2 diacylglycerol transport via flipping (periplasm to cytoplasm, n-C14:0), no gene assigned.
- ATP [cytosol] + H2O [cytosol] + Phosphatidylglycerol (dioctadecanoyl, n-C18:0) [cytosol] → ADP [cytosol] + H+ [cytosol] + Phosphatidylglycerol (dioctadecanoyl, n-C18:0) [periplasm] + Phosphate [cytosol]. Phosphatidylglycerol transport via ABC system (n-C18:0, periplasm), encoded by msbA.
- 1,2-Diacyl-sn-glycerol (dihexadecanoyl, n-C16:0) [periplasm] → 1,2-Diacyl-sn-glycerol (dihexadecanoyl, n-C16:0) [cytosol]. 1,2 diacylglycerol transport via flipping (periplasm to cytoplasm, n-C16:0), no gene assigned.
- ATP [cytosol] + H2O [cytosol] + Phosphatidylglycerol (dioctadec-11-enoyl, n-C18:1) [cytosol] → ADP [cytosol] + H+ [cytosol] + Phosphatidylglycerol (dioctadec-11-enoyl, n-C18:1) [periplasm] + Phosphate [cytosol]. Phosphatidylglycerol transport via ABC system (n-C18:1, periplasm), encoded by msbA.
- ATP [cytosol] + H2O [cytosol] + Phosphatidylglycerophosphate (ditetradec-7-enoyl, n-C14:1) [cytosol] → ADP [cytosol] + H+ [cytosol] + Phosphatidylglycerophosphate (ditetradec-7-enoyl, n-C14:1) [periplasm] + Phosphate [cytosol]. Phosphatidylglycerophosphate transport via ABC system (n-C14:1, periplasm), encoded by msbA.
- ATP [cytosol] + H2O [cytosol] + Phosphatidylglycerophosphate (dihexadecanoyl, n-C16:0) [cytosol] → ADP [cytosol] + H+ [cytosol] + Phosphatidylglycerophosphate (dihexadecanoyl, n-C16:0) [periplasm] + Phosphate [cytosol]. Phosphatidylglycerophosphate transport via ABC system (n-C16:0, periplasm), encoded by msbA.
- 1,2-Diacyl-sn-glycerol (dioctadecanoyl, n-C18:0) [periplasm] → 1,2-Diacyl-sn-glycerol (dioctadecanoyl, n-C18:0) [cytosol]. 1,2 diacylglycerol transport via flipping (periplasm to cytoplasm, n-C18:0), no gene assigned.
- ATP [cytosol] + H2O [cytosol] + Phosphatidylglycerophosphate (dioctadecanoyl, n-C18:0) [cytosol] → ADP [cytosol] + H+ [cytosol] + Phosphatidylglycerophosphate (dioctadecanoyl, n-C18:0) [periplasm] + Phosphate [cytosol]. Phosphatidylglycerophosphate transport via ABC system (n-C18:0, periplasm), encoded by msbA.
- ATP [cytosol] + H2O [cytosol] + 1,2-ditetradecanoyl-sn-glycerol 3-phosphate [cytosol] → ADP [cytosol] + H+ [cytosol] + 1,2-ditetradecanoyl-sn-glycerol 3-phosphate [periplasm] + Phosphate [cytosol]. Phosphatidate transport via ABC system (n-C14:0, periplasm), encoded by msbA.
- 1,2-Diacyl-sn-glycerol (didodecanoyl, n-C12:0) [periplasm] → 1,2-Diacyl-sn-glycerol (didodecanoyl, n-C12:0) [cytosol]. 1,2 diacylglycerol transport via flipping (periplasm to cytoplasm, n-C12:0), no gene assigned.
- ATP [cytosol] + H2O [cytosol] + Phosphatidylglycerol (didodecanoyl, n-C12:0) [cytosol] → ADP [cytosol] + H+ [cytosol] + Phosphatidylglycerol (didodecanoyl, n-C12:0) [periplasm] + Phosphate [cytosol]. Phosphatidylglycerol transport via ABC system (n-C12:0, periplasm), encoded by msbA.
- ATP [cytosol] + H2O [cytosol] + Phosphatidylethanolamine (ditetradecanoyl, n-C14:0) [cytosol] → ADP [cytosol] + H+ [cytosol] + Phosphatidylethanolamine (ditetradecanoyl, n-C14:0) [periplasm] + Phosphate [cytosol]. Phosphatidylethanolamine transport via ABC system (n-C14:0, periplasm), encoded by msbA.
- 2-Acyl-sn-glycero-3-phosphoethanolamine (n-C14:0) [periplasm] → 2-Acyl-sn-glycero-3-phosphoethanolamine (n-C14:0) [cytosol]. 2-Acyl-sn-glycero-3-phosphoethanolamine (n-C14:0) transporter via facilitated diffusion (periplasm), encoded by lplT.
- 2-Acyl-sn-glycero-3-phosphoethanolamine (n-C16:0) [periplasm] → 2-Acyl-sn-glycero-3-phosphoethanolamine (n-C16:0) [cytosol]. 2-Acyl-sn-glycero-3-phosphoethanolamine (n-C16:0) transporter via facilitated diffusion (periplasm), encoded by lplT.
- 2-Acyl-sn-glycero-3-phosphoethanolamine (n-C18:0) [periplasm] → 2-Acyl-sn-glycero-3-phosphoethanolamine (n-C18:0) [cytosol]. 2-Acyl-sn-glycero-3-phosphoethanolamine (n-C18:0) transporter via facilitated diffusion (periplasm), encoded by lplT.
- 2-Acyl-sn-glycero-3-phosphoethanolamine (n-C14:1) [periplasm] → 2-Acyl-sn-glycero-3-phosphoethanolamine (n-C14:1) [cytosol]. 2-Acyl-sn-glycero-3-phosphoethanolamine (n-C14:1) transporter via facilitated diffusion (periplasm), encoded by lplT.
- 2-Acyl-sn-glycero-3-phosphoethanolamine (n-C16:1) [periplasm] → 2-Acyl-sn-glycero-3-phosphoethanolamine (n-C16:1) [cytosol]. 2-Acyl-sn-glycero-3-phosphoethanolamine (n-C16:1) transporter via facilitated diffusion (periplasm), encoded by lplT.
- 2-hexadec-9-enoyl-sn-glycerol 3-phosphate [periplasm] → 2-hexadec-9-enoyl-sn-glycerol 3-phosphate [cytosol]. 2-Acyl-sn-glycero-3-phosphatidate (n-C16:1) transporter via facilitated diffusion (periplasm), encoded by lplT.
- 2-octadec-11-enoyl-sn-glycerol 3-phosphate [periplasm] → 2-octadec-11-enoyl-sn-glycerol 3-phosphate [cytosol]. 2-Acyl-sn-glycero-3-phosphatidate (n-C18:1) transporter via facilitated diffusion (periplasm), encoded by lplT.
- 2-Acyl-sn-glycero-3-phosphoglycerol (n-C12:0) [periplasm] → 2-Acyl-sn-glycero-3-phosphoglycerol (n-C12:0) [cytosol]. 2-Acyl-sn-glycero-3-phosphoglycerol (n-C12:0) transporter via facilitated diffusion (periplasm), encoded by lplT.
- ATP [cytosol] + H2O [cytosol] + 1,2-ditetradec-7-enoyl-sn-glycerol 3-phosphate [cytosol] → ADP [cytosol] + H+ [cytosol] + 1,2-ditetradec-7-enoyl-sn-glycerol 3-phosphate [periplasm] + Phosphate [cytosol]. Phosphatidate transport via ABC system (n-C14:1, periplasm), encoded by msbA.
- ATP [cytosol] + H2O [cytosol] + 1,2-dihexadec-9-enoyl-sn-glycerol 3-phosphate [cytosol] → ADP [cytosol] + H+ [cytosol] + 1,2-dihexadec-9-enoyl-sn-glycerol 3-phosphate [periplasm] + Phosphate [cytosol]. Phosphatidate transport via ABC system (n-C16:1, periplasm), encoded by msbA.
- ATP [cytosol] + H2O [cytosol] + 1,2-dioctadecanoyl-sn-glycerol 3-phosphate [cytosol] → ADP [cytosol] + H+ [cytosol] + 1,2-dioctadecanoyl-sn-glycerol 3-phosphate [periplasm] + Phosphate [cytosol]. Phosphatidate transport via ABC system (n-C18:0, periplasm), encoded by msbA.
- ATP [cytosol] + H2O [cytosol] + Phosphatidylethanolamine (didodecanoyl, n-C12:0) [cytosol] → ADP [cytosol] + H+ [cytosol] + Phosphatidylethanolamine (didodecanoyl, n-C12:0) [periplasm] + Phosphate [cytosol]. Phosphatidylethanolamine transport via ABC system (n-C12:0, periplasm), encoded by msbA.
- ATP [cytosol] + H2O [cytosol] + Phosphatidylethanolamine (dioctadecanoyl, n-C18:0) [cytosol] → ADP [cytosol] + H+ [cytosol] + Phosphatidylethanolamine (dioctadecanoyl, n-C18:0) [periplasm] + Phosphate [cytosol]. Phosphatidylethanolamine transport via ABC system (n-C18:0, periplasm), encoded by msbA.
- Protein disulfide isomerase II (oxidized) [periplasm] + Fused thiol:disulfide interchange protein (reduced) [cytosol] → Protein disulfide isomerase II (reduced) [periplasm] + Fused thiol:disulfide interchange protein (oxidized) [cytosol]. Thiol:disulfide reductase (DsbC), encoded by dsbC and dsbD.
- ATP [cytosol] + Cys Gly [periplasm] + H2O [cytosol] → ADP [cytosol] + Cys Gly [cytosol] + H+ [cytosol] + Phosphate [cytosol]. L-Cysteinylglycine (Cys-Gly) transport via ABC system (periplasm), encoded by dppA and dppC and dppB and dppF and dppD.
- 2-Acyl-sn-glycero-3-phosphoethanolamine (n-C18:1) [periplasm] → 2-Acyl-sn-glycero-3-phosphoethanolamine (n-C18:1) [cytosol]. 2-Acyl-sn-glycero-3-phosphoethanolamine (n-C18:1) transporter via facilitated diffusion (periplasm), encoded by lplT.
- 2-tetradecanoyl-sn-glycerol 3-phosphate [periplasm] → 2-tetradecanoyl-sn-glycerol 3-phosphate [cytosol]. 2-Acyl-sn-glycero-3-phosphatidate (n-C14:0) transporter via facilitated diffusion (periplasm), encoded by lplT.
- 2-hexadecanoyl-sn-glycerol 3-phosphate [periplasm] → 2-hexadecanoyl-sn-glycerol 3-phosphate [cytosol]. 2-Acyl-sn-glycero-3-phosphatidate (n-C16:0) transporter via facilitated diffusion (periplasm), encoded by lplT.
- 2-octadecanoyl-sn-glycerol 3-phosphate [periplasm] → 2-octadecanoyl-sn-glycerol 3-phosphate [cytosol]. 2-Acyl-sn-glycero-3-phosphatidate (n-C18:0) transporter via facilitated diffusion (periplasm), encoded by lplT.
- 2-tetradec-7-enoyl-sn-glycerol 3-phosphate [periplasm] → 2-tetradec-7-enoyl-sn-glycerol 3-phosphate [cytosol]. 2-Acyl-sn-glycero-3-phosphatidate (n-C14:1) transporter via facilitated diffusion (periplasm), encoded by lplT.
- ATP [cytosol] + H2O [cytosol] + Phosphatidylethanolamine (dioctadec-11-enoyl, n-C18:1) [cytosol] → ADP [cytosol] + H+ [cytosol] + Phosphatidylethanolamine (dioctadec-11-enoyl, n-C18:1) [periplasm] + Phosphate [cytosol]. Phosphatidylethanolamine transport via ABC system (n-C18:1, periplasm), encoded by msbA.
- 1,2-Diacyl-sn-glycerol (dihexadec-9-enoyl, n-C16:1) [periplasm] → 1,2-Diacyl-sn-glycerol (dihexadec-9-enoyl, n-C16:1) [cytosol]. 1,2 diacylglycerol transport via flipping (periplasm to cytoplasm, n-C16:1), no gene assigned.
- 1,2-Diacyl-sn-glycerol (dioctadec-11-enoyl, n-C18:1) [periplasm] → 1,2-Diacyl-sn-glycerol (dioctadec-11-enoyl, n-C18:1) [cytosol]. 1,2 diacylglycerol transport via flipping (periplasm to cytoplasm, n-C18:1), no gene assigned.
- Fused thiol:disulfide interchange protein (reduced) [cytosol] + Periplasmic disulfide isomerase/thiol-disulphide oxidase (oxidized) [periplasm] → Fused thiol:disulfide interchange protein (oxidized) [cytosol] + Periplasmic disulfide isomerase/thiol-disulphide oxidase (reduced) [periplasm]. Thiol:disulfide reductase (DsbG), encoded by dsbG and dsbD.
- 2,3-diaminopropionate [periplasm] + H+ [periplasm] → 2,3-diaminopropionate [cytosol] + H+ [cytosol]. 2,3-diaminopropionate transport in via proton symport, no gene assigned.
- 5-Dehydro-D-gluconate [periplasm] + H+ [periplasm] ⇌ 5-Dehydro-D-gluconate [cytosol] + H+ [cytosol]. 5-Dehydro-D-gluconate transport via proton symport, reversible (periplasm), encoded by idnT.
- D-Galactonate [periplasm] + H+ [periplasm] → D-Galactonate [cytosol] + H+ [cytosol]. D-galactonate transport via proton symport (periplasm), encoded by dgoT.
- H+ [periplasm] + D-Serine [periplasm] → H+ [cytosol] + D-Serine [cytosol]. D-serine transport in via proton symport (periplasm), encoded by cycA.
- Sodium [periplasm] + Propionate (n-C3:0) [periplasm] → Sodium [cytosol] + Propionate (n-C3:0) [cytosol]. Na+/Propionate symporter (periplasm), encoded by putP.
- 2 H+ [periplasm] + Orotate [periplasm] → 2 H+ [cytosol] + Orotate [cytosol]. Orotate transport via proton symport (2 H) (periplasm), encoded by dctA.
- 2 H+ [periplasm] + D-Malate [periplasm] → 2 H+ [cytosol] + D-Malate [cytosol]. D-Malate transport via proton symport (2 H) (periplasm), encoded by dctA.
- Fructoselysine [periplasm] + H+ [periplasm] → Fructoselysine [cytosol] + H+ [cytosol]. Fructoselysine transport via proton symport (periplasm), encoded by frlA.
- H+ [periplasm] + Psicoselysine [periplasm] → H+ [cytosol] + Psicoselysine [cytosol]. Psicoselysine transport via proton symport (periplasm), encoded by frlA.
- Beta-Alanine [periplasm] + H+ [periplasm] → Beta-Alanine [cytosol] + H+ [cytosol]. Beta-alanine transport in via proton symport (periplasm), encoded by cycA.
- D-Alanine [periplasm] + H+ [periplasm] → D-Alanine [cytosol] + H+ [cytosol]. D-alanine transport in via proton symport (periplasm), encoded by cycA.
- L-Galactonate [periplasm] + H+ [periplasm] → L-Galactonate [cytosol] + H+ [cytosol]. L-galactonate transport via proton symport (periplasm), encoded by lgoT.
- H+ [periplasm] + Thymine [cytosol] → H+ [cytosol] + Thymine [periplasm]. Thymine transport out via proton antiport (periplasm), no gene assigned.
- Ethanolamine [periplasm] + H+ [periplasm] → Ethanolamine [cytosol] + H+ [cytosol]. Ethanolamine transport in via proton symport, no gene assigned.
- L-alanine-L-glutamate [periplasm] + H+ [periplasm] → L-alanine-L-glutamate [cytosol] + H+ [cytosol]. L-alanyl-L-glutamate transport in via proton symport (periplasm), encoded by dtpA or dtpB or dtpC or dtpD.
- Methanol [periplasm] ⇌ Methanol [cytosol]. Methanol reversible transport via diffusion (periplasm), spontaneous (no gene).
- Ethanol [periplasm] ⇌ Ethanol [cytosol]. Ethanol reversible transport via diffusion (periplasm), spontaneous (no gene).
- 5-Methylthio-D-ribose [cytosol] + H+ [cytosol] → 5-Methylthio-D-ribose [periplasm] + H+ [periplasm]. 5-Methylthio-D-ribose transport via proton symport (periplasm), no gene assigned.
- L-alanine-D-glutamate [periplasm] + H+ [periplasm] → L-alanine-D-glutamate [cytosol] + H+ [cytosol]. L-alanyl-D-glutamate transport in via proton symport (periplasm), encoded by dtpD or dtpA or dtpB or dtpC.
- 3-Hydroxypropanoate [cytosol] + H+ [cytosol] → 3-Hydroxypropanoate [periplasm] + H+ [periplasm]. 3-hydroxypropionate transport via proton symport (periplasm), no gene assigned.
- Biotin [periplasm] + H+ [periplasm] → Biotin [cytosol] + H+ [cytosol]. Biotin transport via proton symport (periplasm), no gene assigned.
- D-Xylonate [periplasm] ⇌ D-Xylonate [cytosol]. D-xylonate reversible tranposrt (periplasm), no gene assigned.
- 2 Deoxy D glucose [periplasm] + Phosphoenolpyruvate [cytosol] → 2 Deoxy D glucose 6 phosphate [cytosol] + Pyruvate [cytosol]. 2-Deoxy-D-glucose transport via PEP:Pyr PTS (periplasm), encoded by ptsH and manX and manZ and ptsI and manY.
- Arbutin [periplasm] + Phosphoenolpyruvate [cytosol] → Arbutin 6-phosphate [cytosol] + Pyruvate [cytosol]. Arbutin transport via PEP:Pyr PTS (periplasm), encoded by (bglF and ptsI and ptsH) or (ascF and ptsI and ptsH).
- Dimethyl sulfoxide [periplasm] ⇌ Dimethyl sulfoxide [cytosol]. Dimethyl sulfoxide transport via diffusion (periplasm), spontaneous (no gene).
- Pyridoxal [periplasm] → Pyridoxal [cytosol]. Pyridoxal import, no gene assigned.
- 2,3-Dioxo-L-gulonate [periplasm] + Sodium [periplasm] → 2,3-Dioxo-L-gulonate [cytosol] + Sodium [cytosol]. Na+/ 2,3-Dioxo-L-gulonate symport (periplasm), encoded by yiaM and yiaO and yiaN.
- Pyridoxine [periplasm] → Pyridoxine [cytosol]. Pyridoxine import, no gene assigned.
- Pyridoxamine [periplasm] → Pyridoxamine [cytosol]. Pyridoxamine import, no gene assigned.
- 3 H+ [periplasm] + D-tartrate [periplasm] → 3 H+ [cytosol] + D-tartrate [cytosol]. D-tartrate transport via proton symport (3 H) (periplasm), encoded by dcuB.
- N,N'-diacetylchitobiose [periplasm] + Phosphoenolpyruvate [cytosol] → Diacetylchitobiose-6-phosphate [cytosol] + Pyruvate [cytosol]. Chitobiose transport via PEP:Pyr PTS (periplasm), encoded by chbB and chbC and chbA and ptsH and ptsI.
- Fluoride [cytosol] → Fluoride [periplasm]. F- efflux transport, encoded by crcB.
- 2,3-Dihydroxypropane-1-sulfonate [cytosol] → 2,3-Dihydroxypropane-1-sulfonate [periplasm]. 2,3-dihydroxypropane 1-sulfonate transporter, encoded by yihP.
- Sulphoquinovose [periplasm] → Sulphoquinovose [cytosol]. Sulfoquinovose transporter, encoded by yihO.
- Quinate [periplasm] ⇌ Quinate [cytosol]. Quinate transport (periplasm), no gene assigned.
- ATP [cytosol] + Glycerol 2-phosphate [periplasm] + H2O [cytosol] → ADP [cytosol] + Glycerol 2-phosphate [cytosol] + H+ [cytosol] + Phosphate [cytosol]. Sn-Glycerol 2-phosphate transport via ABC system (periplasm), encoded by ugpC and ugpB and ugpE and ugpA.
- Cholate c [cytosol] + H+ [periplasm] → Cholate c [periplasm] + H+ [cytosol]. Cholate transport via proton antiport, encoded by mdtM.
- 4-aminobenzoyl-glutamate [periplasm] + H+ [periplasm] ⇌ 4-aminobenzoyl-glutamate [cytosol] + H+ [cytosol]. P-aminobenzoyl glutamate:H+ symporter, encoded by abgT.
- L Cystine [cytosol] → L Cystine [periplasm]. Cystine efflux transport, encoded by yijE.
- FAD [cytosol] → FAD [periplasm]. FAD transporter, periplasm, encoded by yeeO.
- Poly-?-1,6-N-acetyl-D-glucosamine [cytosol] → Poly-?-1,6-N-acetyl-D-glucosamine [periplasm]. Transport of poly-?-1,6-N-acetyl-D-glucosamine (poly-?-1,6-N-acetyl-D-glucosamine synthase), encoded by pgaD and pgaC.
- 4-Hydroxybenzoate [cytosol] + H+ [periplasm] → 4-Hydroxybenzoate [periplasm] + H+ [cytosol]. 4-hydroxybenzoate transport out via antiporter, encoded by aaeB and aaeA.
- Pseudouridine [periplasm] → Pseudouridine [cytosol]. Pseudouridine transport via permease, encoded by psuT.
- Methane [cytosol] → Methane [periplasm]. Methane Transport(periplasm), no gene assigned.
- H+ [periplasm] + 1-O-methyl-Beta-D-glucuronate [periplasm] → H+ [cytosol] + 1-O-methyl-Beta-D-glucuronate [cytosol]. 1-O-methyl-Beta-D-glucuronate transport via proton symport (periplasm), encoded by uidB.
- FMN [cytosol] → FMN [periplasm]. FMN transporter, periplasm, encoded by yeeO.
- Cu+ [cytosol] → Cu+ [periplasm]. Copper transport out via permease (no H+), encoded by mscL or mscK or ynaI or ybdG or mscM or mscS or ybiO.
- H+ [periplasm] + Urate [periplasm] → H+ [cytosol] + Urate [cytosol]. Uric acid transporter, encoded by uacT.
- ATP [cytosol] + H2O [cytosol] + Methylphosphonic acid [periplasm] → ADP [cytosol] + H+ [cytosol] + Methylphosphonic acid [cytosol] + Phosphate [cytosol]. Methylpshophonic acid abc transporter, encoded by phnE1 and phnD and phnC.
- ATP [cytosol] + H2O [cytosol] + L-Threonine [periplasm] → ADP [cytosol] + H+ [cytosol] + Phosphate [cytosol] + L-Threonine [cytosol]. L-threonine transport via ABC system (periplasm), encoded by livM and livG and livJ and livH and livF.
- H+ [periplasm] + L-Threonine [cytosol] → H+ [cytosol] + L-Threonine [periplasm]. L-threonine efflux transport via proton antiport (periplasm), encoded by rhtA or rhtC.
- Sodium [periplasm] + L-Threonine [periplasm] → Sodium [cytosol] + L-Threonine [cytosol]. L-threonine  via sodium symport (periplasm), encoded by sstT.
- H+ [periplasm] + L-Threonine [periplasm] → H+ [cytosol] + L-Threonine [cytosol]. L-threonine reversible transport via proton symport (periplasm), encoded by tdcC.
- H+ [periplasm] + L-Tryptophan [periplasm] ⇌ H+ [cytosol] + L-Tryptophan [cytosol]. L-tryptophan reversible transport via proton symport (periplasm), encoded by mtr or tnaB or aroP.
- L-Tryptophan [cytosol] → L-Tryptophan [periplasm]. L-tryptophan transport out (periplasm), encoded by yddG.
- H+ [periplasm] + L-Tyrosine [periplasm] ⇌ H+ [cytosol] + L-Tyrosine [cytosol]. L-tyrosine reversible transport via proton symport (periplasm), encoded by tyrP or aroP.
- L-Tyrosine [cytosol] → L-Tyrosine [periplasm]. L-tyrosine transport out (periplasm), encoded by yddG.
- ATP [cytosol] + H2O [cytosol] + L-Valine [periplasm] → ADP [cytosol] + H+ [cytosol] + Phosphate [cytosol] + L-Valine [cytosol]. L-valine transport via ABC system (periplasm), encoded by livH and livM and livJ and livG and livF.
- H+ [periplasm] + L-Valine [cytosol] → H+ [cytosol] + L-Valine [periplasm]. L-valine transport out via proton antiport (periplasm), encoded by (ygaH and ygaZ) or yjeH.
- H+ [periplasm] + L-Valine [periplasm] → H+ [cytosol] + L-Valine [cytosol]. L-valine reversible transport via proton symport (periplasm), encoded by brnQ.
- L-Arabinose [periplasm] + H+ [periplasm] ⇌ L-Arabinose [cytosol] + H+ [cytosol]. L-arabinose transport via proton symport (periplasm), encoded by araE.
- L-Arabinose [cytosol] + H+ [periplasm] → L-Arabinose [periplasm] + H+ [cytosol]. L-arabinose transport via proton antiport (periplasm), encoded by ydeA.
- L-Arabinose [periplasm] + ATP [cytosol] + H2O [cytosol] → ADP [cytosol] + L-Arabinose [cytosol] + H+ [cytosol] + Phosphate [cytosol]. L-arabinose transport via ABC system (periplasm) (EC 3.6.3.17), encoded by araH and araF and araG.
- L-Alanine [periplasm] + ATP [cytosol] + H2O [cytosol] → ADP [cytosol] + L-Alanine [cytosol] + H+ [cytosol] + Phosphate [cytosol]. L-alanine transport via ABC system (periplasm), encoded by livF and livM and livG and livJ and livH.
- L-Alanine [cytosol] → L-Alanine [periplasm]. L-alanine export via facilited diffusion, encoded by alaE.
- L-Alanine [periplasm] + Sodium [periplasm] → L-Alanine [cytosol] + Sodium [cytosol]. L-alanine transport in via sodium symport (periplasm), encoded by yaaJ.
- L-Alanine [periplasm] + H+ [periplasm] → L-Alanine [cytosol] + H+ [cytosol]. L-alanine transport in via proton symport (periplasm), encoded by cycA or dtpC.
- ATP [cytosol] + Choline [periplasm] + H2O [cytosol] → ADP [cytosol] + Choline [cytosol] + H+ [cytosol] + Phosphate [cytosol]. Choline transport via ABC system (periplasm), encoded by yehX and yehW and osmF and yehY.
- Choline [cytosol] + H+ [periplasm] → Choline [periplasm] + H+ [cytosol]. Choline transport via proton antiport (periplasm), encoded by emrE.
- Choline [periplasm] + H+ [periplasm] → Choline [cytosol] + H+ [cytosol]. Choline transport via proton symport (periplasm), encoded by betT or yeaV.
- ATP [cytosol] + L-Cysteine [periplasm] + H2O [cytosol] → ADP [cytosol] + L-Cysteine [cytosol] + H+ [cytosol] + Phosphate [cytosol]. L-cysteine uptake via ABC system (periplasm) (EC 3.6.3.21), encoded by tcyL and tcyJ and tcyN.
- ATP [cytosol] + L-Cysteine [cytosol] + H2O [cytosol] → ADP [cytosol] + L-Cysteine [periplasm] + H+ [cytosol] + Phosphate [cytosol]. L-cysteine export via ABC system (cytoplasm to periplasm) (EC 3.6.3.21), encoded by cydD and cydC.
- L-Cysteine [cytosol] → L-Cysteine [periplasm]. L-cysteine export via facilitated transport, encoded by eamB or eamA.
- 1,5-Diaminopentane [cytosol] + H+ [periplasm] + L-Lysine [periplasm] → 1,5-Diaminopentane [periplasm] + H+ [cytosol] + L-Lysine [cytosol]. Lysine/Cadaverine antiporter (periplasm), encoded by cadB.
- H+ [periplasm] + L-Lysine [cytosol] → H+ [cytosol] + L-Lysine [periplasm]. L-lysine transport out via proton antiport (cytoplasm to periplasm), encoded by argO or lysO.
- ATP [cytosol] + H2O [cytosol] + L-Lysine [periplasm] → ADP [cytosol] + H+ [cytosol] + L-Lysine [cytosol] + Phosphate [cytosol]. L-lysine transport via ABC system (periplasm) (EC 3.6.3.21), encoded by hisQ and hisP and argT and hisM.
- H+ [periplasm] + L-Lysine [periplasm] → H+ [cytosol] + L-Lysine [cytosol]. L-lysine transport in via proton symport (periplasm), encoded by lysP.
- Formate [cytosol] → Formate [periplasm]. Formate transport via diffusion (cytoplasm to periplasm), encoded by focA or focB.
- Formate [periplasm] + H+ [periplasm] → Formate [cytosol] + H+ [cytosol]. Formate transport via proton symport (uptake only, periplasm), encoded by focA or focB.
- D-Carnitine [cytosol] + L-Carnitine [periplasm] → D-Carnitine [periplasm] + L-Carnitine [cytosol]. L-carnitine/D-carnitine antiporter (periplasm), encoded by caiT.
- D-Carnitine [periplasm] + H+ [periplasm] ⇌ D-Carnitine [cytosol] + H+ [cytosol]. D-carnitine outward transport (H+ antiport), encoded by proP.
- ATP [cytosol] + D-Carnitine [periplasm] + H2O [cytosol] → ADP [cytosol] + D-Carnitine [cytosol] + H+ [cytosol] + Phosphate [cytosol]. D-carnitine transport via ABC system (periplasm), encoded by proX and proV and proW.
- ATP [cytosol] + H2O [cytosol] + L-Leucine [periplasm] → ADP [cytosol] + H+ [cytosol] + L-Leucine [cytosol] + Phosphate [cytosol]. L-leucine transport via ABC system (periplasm), encoded by (livG and livJ and livH and livF and livM) or (livK and livM and livG and livH and livF).
- H+ [periplasm] + L-Leucine [cytosol] → H+ [cytosol] + L-Leucine [periplasm]. L-leucine transport out via proton antiport (periplasm), encoded by leuE or yjeH.
- H+ [periplasm] + L-Leucine [periplasm] → H+ [cytosol] + L-Leucine [cytosol]. L-leucine reversible transport via proton symport (periplasm), encoded by brnQ.
- H+ [periplasm] + Melibiose [periplasm] → H+ [cytosol] + Melibiose [cytosol]. Melibiose transport in via symport (periplasm), encoded by melB or lacY.
- H+ [periplasm] + Melibiose [cytosol] → H+ [cytosol] + Melibiose [periplasm]. Melibiose transport in via antiport (periplasm), encoded by ydeA.
- ATP [cytosol] + H2O [cytosol] + L-Methionine [periplasm] → ADP [cytosol] + H+ [cytosol] + L-Methionine [cytosol] + Phosphate [cytosol]. L-methionine transport via ABC system (periplasm), encoded by metI and metQ and metN.
- H+ [periplasm] + L-Methionine [cytosol] → H+ [cytosol] + L-Methionine [periplasm]. L-methionine tranport out via proton antiport (periplasm), encoded by leuE or yjeH.
- Sodium [periplasm] + L-Serine [periplasm] → Sodium [cytosol] + L-Serine [cytosol]. L-serine via sodium symport (periplasm), encoded by sstT.
- L-Serine [cytosol] → L-Serine [periplasm]. L-serine export via facilitated transport, encoded by eamA.
- H+ [periplasm] + L-Serine [periplasm] → H+ [cytosol] + L-Serine [cytosol]. L-serine reversible transport via proton symport (periplasm), encoded by sdaC or tdcC.
- ATP [cytosol] + H2O [cytosol] + L-Isoleucine [periplasm] → ADP [cytosol] + H+ [cytosol] + L-Isoleucine [cytosol] + Phosphate [cytosol]. L-isoleucine transport via ABC system (periplasm), encoded by livM and livG and livJ and livH and livF.
- H+ [periplasm] + L-Isoleucine [cytosol] → H+ [cytosol] + L-Isoleucine [periplasm]. L-isoleucine transport out via proton antiport (periplasm), encoded by yjeH.
- H+ [periplasm] + L-Isoleucine [periplasm] → H+ [cytosol] + L-Isoleucine [cytosol]. L-isoleucine reversible transport via proton symport (periplasm), encoded by brnQ.
- H+ [cytosol] + Indole [cytosol] → H+ [periplasm] + Indole [periplasm]. Indole transport via proton symport, irreversible (periplasm), encoded by acrF and acrE and tolC.
- H+ [periplasm] + Indole [periplasm] → H+ [cytosol] + Indole [cytosol]. Indole transport via proton symport, reversible (periplasm), encoded by mtr.
- H+ [periplasm] + Inosine [periplasm] → H+ [cytosol] + Inosine [cytosol]. Inosine transport in via proton symport (periplasm), encoded by nupG or xapB or nupC.
- H+ [periplasm] + Inosine [cytosol] → H+ [cytosol] + Inosine [periplasm]. Inosine transport out via proton antiport (perisplasm), encoded by nepI.
- ATP [cytosol] + Glycine betaine [periplasm] + H2O [cytosol] → ADP [cytosol] + Glycine betaine [cytosol] + H+ [cytosol] + Phosphate [cytosol]. Glycine betaine transport via ABC system (periplasm), encoded by (osmF and yehX and yehY and yehW) or (proV and proX and proW).
- Glycine betaine [cytosol] + H+ [periplasm] → Glycine betaine [periplasm] + H+ [cytosol]. Glycine betaine transport via proton antiport (periplasm), encoded by emrE.
- Glycine betaine [periplasm] + H+ [periplasm] → Glycine betaine [cytosol] + H+ [cytosol]. Glycine betaine transport via proton symport (periplasm), encoded by yeaV or proP.
- H+ [periplasm] + Lactose [cytosol] → H+ [cytosol] + Lactose [periplasm]. Lactose transport via proton aniport (periplasm), encoded by ydeA or setB or setA.
- H+ [periplasm] + Lactose [periplasm] → H+ [cytosol] + Lactose [cytosol]. Lactose transport via proton symport (periplasm), encoded by lacY.
- ATP [cytosol] + H2O [cytosol] + Spermidine [periplasm] → ADP [cytosol] + H+ [cytosol] + Phosphate [cytosol] + Spermidine [cytosol]. Spermidine transport via ABC system (periplasm) (EC 3.6.3.31), encoded by (potD and potB and potC and potA) or (ydcV and ydcU and ydcT and ydcS).
- H+ [periplasm] + Spermidine [cytosol] → H+ [cytosol] + Spermidine [periplasm]. Spermidine transport out via proton antiport (periplasm), encoded by mdtJ and mdtI.
- H+ [periplasm] + Manganese [periplasm] → H+ [cytosol] + Manganese [cytosol]. Manganese (Mn+2) transport in via proton symport (periplasm), encoded by mntH.
- Manganese [cytosol] → Manganese [periplasm]. Manganese transport in via permease (no H+), encoded by mntP.
- H+ [periplasm] + Uracil [periplasm] → H+ [cytosol] + Uracil [cytosol]. Uracil transport in via proton symport (periplasm), encoded by uraA or rutG.
- Uracil [cytosol] → Uracil [periplasm]. Uracil export via facillitated diffusion (periplasm), no gene assigned.
- ATP [cytosol] + Reduced glutathione [periplasm] + H2O [cytosol] → ADP [cytosol] + Reduced glutathione [cytosol] + H+ [cytosol] + Phosphate [cytosol]. Reduced glutathione via ABC system (periplasm), encoded by gsiC and gsiB and gsiA and gsiD.
- ATP [cytosol] + Reduced glutathione [cytosol] + H2O [cytosol] → ADP [cytosol] + Reduced glutathione [periplasm] + H+ [cytosol] + Phosphate [cytosol]. Glutathione export via ABC system (cytoplasm to periplasm), encoded by cydC and cydD.
- Guanosine [periplasm] + H+ [periplasm] → Guanosine [cytosol] + H+ [cytosol]. Guanosine transport in via proton symport (periplasm), encoded by nupG.
- Guanosine [cytosol] + H+ [periplasm] → Guanosine [periplasm] + H+ [cytosol]. Guanosine transport out via proton antiport (periplasm), encoded by nepI.
- H+ [periplasm] + L-Phenylalanine [periplasm] ⇌ H+ [cytosol] + L-Phenylalanine [cytosol]. L-phenylalanine reversible transport via proton symport (periplasm), encoded by pheP or aroP.
- L-Phenylalanine [cytosol] → L-Phenylalanine [periplasm]. L-phenylalanine transport out (periplasm), encoded by yddG.
- Glycine [periplasm] + Sodium [periplasm] → Glycine [cytosol] + Sodium [cytosol]. Glycine transport in via sodium symport (periplasm), encoded by yaaJ.
- Glycine [cytosol] ⇌ Glycine [periplasm]. Glycine transport via facillitated diffusion, encoded by glpF.
- Glycine [periplasm] + H+ [periplasm] → Glycine [cytosol] + H+ [cytosol]. Glycine transport in via proton symport (periplasm), encoded by yeaV or cycA.
- (2R,4S)-2-methyl-2,3,3,4-tetrahydroxytetrahydrofuran [cytosol] → (2R,4S)-2-methyl-2,3,3,4-tetrahydroxytetrahydrofuran [periplasm]. Quorum signal AI-2 exporter, encoded by tqsA.
- ATP [cytosol] + H2O [cytosol] + (2R,4S)-2-methyl-2,3,3,4-tetrahydroxytetrahydrofuran [periplasm] → ADP [cytosol] + H+ [cytosol] + (2R,4S)-2-methyl-2,3,3,4-tetrahydroxytetrahydrofuran [cytosol] + Phosphate [cytosol]. Autoinducer-2 ABC transporter, encoded by lsrB and lsrA and lsrD and lsrC.

Subsystem: Transport, Inner Membrane